One subsystem of genericHuman2 (SysBioChalmers/LiverCellMetabolismSimulation), a genome-scale metabolic model of Homo sapiens: 41 reactions and 53 genes.

reaction | equation | compartment | EC | gene rule | PMID
HMR_3877 | H2O + SAH → adenosine + homocysteine | cytosol | 3.3.1.1 | AHCY or AHCYL2 or AHCYL1 | -
HMR_3879 | homocysteine + serine → H2O + L-cystathionine | cytosol | 4.2.1.22 | CBS | -
HMR_3881 | H2O + L-cystathionine → 2-oxobutyrate + cysteine + NH3 | cytosol | 4.4.1.1 | CTH | -
HMR_3912 | AKG + cysteine ⇌ glutamate + mercaptopyruvate | cytosol | 2.6.1.1, 2.6.1.3 | GOT1 or GOT2 | -
HMR_5391 | 4-methylthio-2-oxobutanoic acid + glutamate → AKG + methionine | cytosol | 2.6.1.5 | TAT | -
HMR_8066 | 3-sulfopyruvate + glutamate ⇌ AKG + L-cysteate | cytosol | 2.6.1.1, 2.6.1.3 | GOT1 or GOT2 | -
HMR_3875 | ATP + H2O + methionine → Pi + PPi + SAM | cytosol | 2.5.1.6 | MAT2B or MAT1A or MAT2A | -
HMR_5390 | H2O + methionine + O2 → 4-methylthio-2-oxobutanoic acid + H2O2 + NH3 | cytosol | 1.4.3.2 | IL4I1 | - Closed in the default model.
HMR_3928 | mercaptopyruvate + sulfite → H2S2O3 + pyruvate | cytosol | 2.8.1.2 | MPST or TST | -
3-Mercaptopyruvate:Cyanide Sulfurtransferase | mercaptopyruvate + sulfite → pyruvate + thiosulfate | cytosol | 2.8.1.2 | MPST or TST | -
HMR_6518 | hydrogen-cyanide + mercaptopyruvate → pyruvate + thiocyanate | cytosol | 2.8.1.2 | MPST or TST | -
HMR_6523 | H2O2 + thiocyanate → H2O + hypothiocyanite | cytosol | 1.11.1.7, 1.2.4.4, 1.8.1.4 | BCKDHB or DLD or PRDX6 or EPX or PXDN or TMEM91 or PXDNL or LPO or BCKDHA or ENSG00000255730 | - Closed in the default model.
HMR_6519 | 3-mercaptolactate + NAD+ ⇌ H+ + mercaptopyruvate + NADH | cytosol | 1.1.1.27 | LDHB or UEVLD or LDHC or LDHAL6A or LDHAL6B | -
L-Cysteine:NAD+ Oxidoreductase; | 2 cysteine + NAD+ → cystine + H+ + NADH | cytosol | 1.8.1.6 | - | -
HMR_3995 | cystine + H+ + NADPH → 2 cysteine + NADP+ | cytosol | 1.8.1.9 | ATG9B or TXNRD2 or TXNRD3 or TXNRD1 | -
HMR_4302 | cysteine + H2O → H2S + NH3 + pyruvate | cytosol | 4.4.1.1, 4.4.1.8 | CTH | -
HMR_4323 | H2S + serine → cysteine + H2O | cytosol | 4.2.1.22 | CBS | -
HMR_8682 | cystine + 2 GSH ⇌ 2 cysteine + GSSG | cytosol | - | - | -
HMR_8685 | 3-mercaptolactate + cysteine + NAD+ → 3-mercaptolactate-cysteine-disulfide + H+ + NADH | cytosol | - | - | -
HMR_8683 | cystine + H2O → NH3 + pyruvate + thiocysteine | cytosol | - | - | -
HMR_3917 | 5-methyl-THF + homocysteine → methionine + THF | cytosol | 2.1.1.13 | MTR | -
HMR_3919 | H2O + N-acetylmethionine → acetate + methionine | cytosol | 3.5.1.14 | ABHD14A-ACY1 or ACY1 | - Closed in the default model.
HMR_3920 | H2O + homocysteine-thiolactone → homocysteine | cytosol | 3.1.1.2 | PON1 or PON3 or PON2 | - Closed in the default model.
HMR_3922 | CoA + N-acetyl-L-cystathionine → acetyl-CoA + L-cystathionine | mitochondrion | 2.3.1.1 | NAGS | - Closed in the default model.
HMR_4072 | DNA + SAM → DNA-5-methylcytosine + H+ + SAH | cytosol | 2.1.1.37 | DNMT3B or TRDMT1 or DNMT3A or DNMT1 or DNMT3L | - Closed in the default model.
HMR_5381 | PAPS + thioredoxin → oxidized thioredoxin + PAP + sulfite | cytosol | - | - | -
HMR_5385 | methylthioribose-1p → S-methyl-5-thio-D-ribulose-1-phosphate | cytosol | 5.3.1.23 | MRI1 | -
HMR_5386 | S-methyl-5-thio-D-ribulose-1-phosphate → 2,3-diketo-5-methylthiopentyl-1-phosphate + H2O | cytosol | 4.2.1.109 | APIP | -
5- (Methylthio)-2, 3-Dioxopentyl-Phosphate Phosphohydrolase (Isomerizing) | 2,3-diketo-5-methylthiopentyl-1-phosphate + H2O → 1,2-dihydroxy-5-(methylthio)pent-1-en-3-one + Pi | cytosol | 3.1.3.77 | ENOPH1 | -
HMR_5388 | 1,2-dihydroxy-5-(methylthio)pent-1-en-3-one + O2 → 3-(methylthio)propionic acid + CO + formate | cytosol | 1.13.11.53 | ADI1 | -
1, 2-Dihydroxy-5- (Methylthio)Pent-1-En-3-One:Oxygen Oxidoreductase (Formate-Forming) | 1,2-dihydroxy-5-(methylthio)pent-1-en-3-one + O2 → 4-methylthio-2-oxobutanoic acid + formate | cytosol | 1.13.11.54 | ADI1 | -
HMR_5418 | CoA + N-acetylmethionine → acetyl-CoA + methionine | mitochondrion | 2.3.1.1 | NAGS | - Closed in the default model.
HMR_5419 | CoA + N-acetyl-L-cysteine → acetyl-CoA + cysteine | mitochondrion | 2.3.1.1 | NAGS | - Closed in the default model.
HMR_8684 | AKG + cysteine ⇌ glutamate + mercaptopyruvate | mitochondrion | 2.6.1.1 | GOT2 | -
HMR_8067 | 3-sulfopyruvate + glutamate ⇌ AKG + L-cysteate | mitochondrion | 2.6.1.1, 2.6.1.3 | GOT2 | -
HMR_6520 | hydrogen-cyanide + thiosulfate ⇌ sulfite + thiocyanate | mitochondrion | 2.8.1.1 | MPST or TST | -
HMR_4189 | H2O + O2 + sulfite → H2O2 + sulfate | mitochondrion | 1.8.3.1 | SUOX | -
HMR_8062 | dehydroalanine + H+ + NADPH + PAPS → L-cysteate + NADP+ + PAP | cytosol | - | - | -
HMR_8068 | (S)-3-sulfolactate + NAD+ ⇌ 3-sulfopyruvate + H+ + NADH | cytosol | 1.1.1.37 | MDH1 or MDH1B | -
HMR_8069 | (S)-3-sulfolactate + NAD+ ⇌ 3-sulfopyruvate + H+ + NADH | mitochondrion | 1.1.1.37 | MDH2 | -
HMR_8641 | DNA + SAM → DNA-5-methylcytosine + H+ + SAH | nucleus | 2.1.1.37 | DNMT3B or TRDMT1 or DNMT3A or DNMT1 or DNMT3L | -

Subsystem: Cysteine and methionine metabolism